Gut microbiome atlas model msp_0153: D-Arginine and D-ornithine metabolism
Organism: Erysipelatoclostridium ramosum (metagenomic species pangenome msp_0153)
3 reactions.
The model file names no subsystems; reactions are grouped by the subsystem or pathway that their identifiers have in BiGG, VMH, KEGG or MetaCyc, so a group may be only a fragment of its pathway.

reaction | equation | compartment | EC | gene rule | PMID
rxn02931: D-threo-2,4-diaminopentanoate:NADP+ oxidoreductase(phosphorylating) | H2O + NADP + 2,4-Diaminopentanoate ⇌ NADPH + NH3 + H+ + 2-Amino-4-oxopentanoate | cytosol | 1.2.1.12, 1.4.1.12 | - | -
rxn06168: D-Ornithine:2-oxoglutarate aminotransferase | D-Ornithine + 2-Oxo acid ⇌ H+ + 2-Oxo-5-aminovalerate + D-Amino acid | cytosol | 2.6.1.21 | - | -
rxn06281: D-Arginine:2-oxoglutarate aminotransferase | D-Arginine + 2-Oxo acid ⇌ H+ + 2-Oxo-5-guanidinopentanoate + D-Amino acid | cytosol | 2.6.1.21 | - | -